SRR9206224.asm1 (Gibbons-Lab/2021_microbiome_course_data): One carbon pool by folate
Organism: an organism or community that the file does not name
3 reactions and 6 genes.
The model file names no subsystems; reactions are grouped by the subsystem or pathway that their identifiers have in BiGG, VMH, KEGG or MetaCyc, so a group may be only a fragment of its pathway.

1. Dihydrofolate reductase (NAD+) (DHFR2i), EC 1.5.1.3
   7,8-Dihydrofolate + H+ + NADH → NAD+ + 5,6,7,8-Tetrahydrofolate  (cytosol)
   Genes: k141_25_241 or k141_25_242
   KEGG R00936; MetaNetX MNXR97402

2. Glycine cleavage complex (GCCb), EC 2.1.2.10
   S Aminomethyldihydrolipoylprotein CH6NS2X + 5,6,7,8-Tetrahydrofolate → Dihydrolipolprotein H2S2X + 5,10-Methylenetetrahydrofolate + Ammonium  (cytosol)
   Genes: k141_7_147 or k141_7_149 or (k141_7_148 and k141_7_149)
   KEGG R04125; MetaNetX MNXR100068

3. FGFT_1
   N1-(5-Phospho-D-ribosyl)glycinamide + H2O + 5,10-Methenyltetrahydrofolate → N2-Formyl-N1-(5-phospho-D-ribosyl)glycinamide + 2 H+ + 5,6,7,8-Tetrahydrofolate  (cytosol)
   Genes: k141_32_3

Genes: k141_25_241, k141_25_242, k141_32_3, k141_7_147, k141_7_149, k141_7_148